Exchange/demand reaction in Salmonella enterica subsp enterica serovar Agona str 31 H 09
Subsystem of AGORA2 Salmonella enterica subsp enterica serovar Agona str 31 H 09, a genome-scale metabolic model of Salmonella enterica subsp enterica serovar Agona str 31 H 09, version 2.01. It holds 226 reactions and 110 genes.

- ATP + H2O → ADP + H+ + phosphate in the cytosol. Demand for ATP, Cytosolic, no gene assigned. MetaNetX MNXR892.
- → DNA replication in the cytosol. DNA replication, encoded by unknown genes and SA31_RS20535 and (SA31_RS16045 or WP_001281271.1) and unknown gene and SA31_RS10600 and SA31_RS09850 and SA31_RS23300 and unknown gene and SA31_RS22555 and SA31_RS26255 and unknown gene and (WP_000918865.1 or SA31_RS24695) and (SA31_RS22545 or WP_000072046.1) and SA31_RS09650 and SA31_RS25520 and SA31_RS23620 and SA31_RS15105 and SA31_RS17795 and unknown genes and (SA31_RS22560 or WP_000059093.1) and SA31_RS09615.
- → Protein biosynthesis in the cytosol. Protein biosynthesis, encoded by SA31_RS26520 and SA31_RS27580 and SA31_RS27550 and SA31_RS10340 and unknown gene and SA31_RS12620 and (SA31_RS06710 or SA31_RS10670) and SA31_RS26920 and SA31_RS27555 and SA31_RS24690 and SA31_RS27565 and (SA31_RS23615 or SA31_RS10675) and SA31_RS27605 and SA31_RS27575 and SA31_RS27600 and SA31_RS12615 and SA31_RS06405 and SA31_RS25110 and SA31_RS27560 and SA31_RS27590 and SA31_RS27660 and SA31_RS14105 and SA31_RS27530 and SA31_RS22565 and SA31_RS27645 and SA31_RS12845 and SA31_RS25315 and SA31_RS27570 and SA31_RS27650 and SA31_RS27855 and SA31_RS12630 and SA31_RS26925 and SA31_RS24475 and SA31_RS07760 and SA31_RS27860 and unknown gene and SA31_RS26935 and SA31_RS22105 and unknown gene and SA31_RS13750 and SA31_RS19565 and SA31_RS24485 and SA31_RS16945 and SA31_RS27595 and (SA31_RS27690 or WP_001285165.1) and SA31_RS07065 and SA31_RS21235 and SA31_RS27850 and SA31_RS07885 and SA31_RS27625 and SA31_RS12100 and SA31_RS08940 and SA31_RS27640 and SA31_RS12625 and SA31_RS15580 and SA31_RS27540 and SA31_RS27610 and SA31_RS13755 and SA31_RS25310 and SA31_RS22100 and SA31_RS09840 and SA31_RS05975 and SA31_RS25115 and SA31_RS27545 and SA31_RS07050 and SA31_RS27620 and SA31_RS16905 and SA31_RS26230 and SA31_RS27535 and SA31_RS14110 and SA31_RS27630 and unknown gene and SA31_RS26330 and SA31_RS12610 and (SA31_RS27425 or SA31_RS23905) and SA31_RS27615 and SA31_RS27585.
- → RNA transcription in the cytosol. RNA transcription, encoded by SA31_RS27845 and unknown gene and SA31_RS24665 and SA31_RS07060 and unknown gene and SA31_RS27840 and (SA31_RS24700 or WP_001120159.1) and SA31_RS05455 and unknown gene and SA31_RS07590 and (WP_001031038.1 or SA31_RS25040) and SA31_RS27655 and (SA31_RS22570 or WP_000239725.1).
Boundary reactions, cytosol, leaves the system: 4-Hydroxy-benzyl alcohol; 5-deoxyribose; 5-Methylthio-D-ribose; S-Adenosyl-4-methylthio-2-oxobutanoate; Hydroquinone; Sodium; Biotin; 5-Deoxyadenosine; [ThiS protein].
Boundary reactions, cytosol, both ways: 4,5-dihydroxy-2,3-pentanedione; Produced biomass; Peptidoglycan polymer (n-1 subunits); 5,6-Dimethylbenzimidazole; Sulfur; Thiocarboxy-[ThiS protein].
Boundary reactions, extracellular space, both ways: (S)-propane-1,2-diol; 1,5-Diaminopentane; 2-Dehydro-3-deoxy-D-gluconate; 2-Demethylmenaquinone 8; (3,4-dihydroxyphenyl)acetate; L-dopa; 3-Hydroxyphenylacetate; 4-Aminobutanoate; 5-Aminosalicylic Acid (Mesalamine); 5-Fluorouracil; 7-Aminoclonazepam; chenodeoxycholate; Acetate; N-Acetyl-5-Aminosalicylic Acid; Acetaldehyde; N-acetyl-D-glucosamine; N-Acetylisoniazid; N-acetylneuraminate; Adenine; Adenosine; Adenosylcobalamin; 2-Oxoglutarate; D-alanine; L-alanine; L-alanyl-L-aspartate; L-alanyl-L-glutamine; L-alanyl-L-glutamate; L-alanylglycine; L-alanyl-L-histidine; L-alanyl-L-leucine; L-alanyl-L-threonine; Allantoin; 7-Amino Nitrozepam; L-arabinose; Arabinotriose; Arbutin; L-arginine; L-aspartate; benzoate; Benzamide; calcium(2+); Cob(I)alamin; Cob(II)alamin; Cadmium; L-cysteinylglycine; Chloramphenicol; Cholate; Citrate; Chloride; Carbon dioxide; Co2+; L-Carnitine; cytosine; crotonobetaine; Cu2+; L-cysteine; Cytidine; Clonazepam; 2-deoxyadenosine; deoxycholic acid; Deoxycytidine; Gemcitabine; 2,2-Difluorodeoxyuridine; glycochenodeoxycholate; Deoxyguanosine; Deoxyinosine; Dimethyl sulfide; Dimethyl sulfoxide; Dopamine; 2-deoxy-D-ribose; Deoxyuridine; Ethanolamine; Ethanol; 5-Fluorocytosine; Fe2+; Fe3+; Ferrichrome; Formate; D-Fructose; L-Fucose 1-phosphate; L-fucose; Fumarate; D-Glucose 6-phosphate; D-Galactose; D-Galactarate; galactitol; D-Galacturonate; D-Glucosamine; gamma-butyrobetaine; glycolaldehyde; glycocholate; D-glucose; D-gluconate; D-glucarate(2-); D-glucuronate; L-glutamine; L-glutamate; Glycine; Glycyl-L-asparagine; Glycyl-L-aspartate; glycine betaine; Glycerol; Glycerol 3-phosphate; Gly-Cys; Glycyl-L-glutamine; Glycyl-L-glutamate; Glycylleucine; Glycyl-L-methionine; Glycylphenylalanine; Glycylproline; Glycyl-L-tyrosine; Guanosine; proton; Water; Hydrogen sulfide; Hexadecanoate (n-C16:0); Hg2+; L-histidine; Hypoxanthine; L-Idonate; L-isoleucine; myo-inositol; Inosine; Isoniazid; potassium; D-lactate; L-lactate; L-leucine; L-lysine; L-malate; Maltose; Maltohexaose; maltotriose; D-Mannose; D-Mannose 6-phosphate; mannotriose (beta-1,4); Melibiose; methanol; D-Methionine; L-methionine; L-methionyl-L-alanine; L-methionine-R-sulfoxide; L-Methionine Sulfoxide; magnesium; Mn2+; D-Mannitol; Menaquinone 8; Sodium; Nitrosochloramphenicol; Ammonium.
Boundary reactions, extracellular space, both ways: nickel; NMN; Nitrite; Nitrate; Nitrazepam, Benzalin, Neozepam; O2; Oxaloacetate; octadecanoate (n-C18:0); Ornithine; oxalate(2-); Lead; p-Cresol; L-phenylalanine; Protoheme; hydrogenphosphate; Pimelate; (R)-Pantothenate; Propionate; Diphosphate; Phenylpropanoate; L-proline; Putrescine; Pyruvate; D-ribose; L-Rhamnose; Salicin; D-glucitol; selenate; selenite; D-serine; L-serine; Siroheme; sulfate; Spermidine; Succinate; Sucrose; Taurine; taurocholate; taurochenodeoxycholate; Taurodeoxycholic acid; Thiamin; L-threonine; Thymidine; trimethylamine; Trimethylamine N-oxide; Trehalose; L-tryptophan; thiosulfate(2-); tetradecanoate (n-C14:0); L-tyrosine; uracil; Uridine; L-valine; Xanthine; xanthosine; aldehydo-D-xylose; Zinc.